# Naphthalene degradation - Staphylococcus aureus subsp. aureus HO 5096 0412 (MRSA)
KEGG pathway sux00626
Organism: Staphylococcus aureus subsp. aureus HO 5096 0412 (MRSA) (Prokaryotes > Bacteria > Bacilli > Staphylococcus)
Projected from a reference pathway through KEGG orthologs, so not all of it need apply to this organism.
Class: Metabolism > Xenobiotics biodegradation and metabolism

## Reactions
  1-Hydroxymethylnaphthalene => 1-Naphthaldehyde. 1-Hydroxymethylnaphthalene + NAD+ <=> 1-Naphthaldehyde + NADH + H+ (R06917, EC 1.1.1.1). Catalysed by acetaldehyde dehydrogenase / alcohol dehydrogenase: adhE (SAEMRSA15_01130); alcohol dehydrogenase, propanol-preferring: adhA (SAEMRSA15_05330).
  (2-Naphthyl)methanol => 2-Naphthaldehyde. (2-Naphthyl)methanol + NAD+ <=> 2-Naphthaldehyde + NADH + H+ (R06927, EC 1.1.1.1). Catalysed by acetaldehyde dehydrogenase / alcohol dehydrogenase: adhE; alcohol dehydrogenase, propanol-preferring: adhA.
